ecModel (SysBioChalmers/EnzymeConstrained_humanModels): Isolated (part 1 of 2)
Organism: Homo sapiens
380 reactions and 370 genes.

reaction | equation | compartment | EC | gene rule | PMID
(arm) | cocaine + H2O -> pmet_HMR_8643 | cytosol | - | CES2 or CES1 | -
(No1) | pmet_HMR_8643 [cytosol] + 1.1958e-07 prot_O00748 [extracellular] -> benzoate [cytosol] + ecgonine-methyl ester [cytosol] + H+ [cytosol] | several | - | CES2 | -
(No2) | pmet_HMR_8643 [cytosol] + 4.2669e-07 prot_P23141 [extracellular] -> benzoate [cytosol] + ecgonine-methyl ester [cytosol] + H+ [cytosol] | several | - | CES1 | -
(No1) | cocaine [endoplasmic reticulum] + H2O [endoplasmic reticulum] + 1.1958e-07 prot_O00748 [extracellular] -> benzoate [endoplasmic reticulum] + ecgonine-methyl ester [endoplasmic reticulum] + H+ [endoplasmic reticulum] | several | - | CES2 | -
(arm) | hippurate + SAM -> pmet_HMR_9474 | cytosol | - | COMT or LRRC51 or TOMT | -
(No1) | 0.00028058 prot_P21964 [extracellular] + pmet_HMR_9474 [cytosol] -> O-methylhippurate [cytosol] + SAH [cytosol] | several | - | COMT | -
(No2) | 0.00028058 prot_Q8WZ04 [extracellular] + pmet_HMR_9474 [cytosol] -> O-methylhippurate [cytosol] + SAH [cytosol] | several | - | LRRC51 | -
(arm) | gamma-glutamyl-beta-cyanoalanine + H2O -> pmet_HMR_9571 | extracellular | - | GGT5 or GGT1 or GGT7 or GGTLC3 | -
(No1) | 2.4155e-07 prot_P36269 + pmet_HMR_9571 -> glutamate + H+ + L-3-cyanoalanine | extracellular | - | GGT5 | -
(arm) | glutamate + 2 H+ + L-3-cyanoalanine -> pmet_HMR_9572 | extracellular | - | GGT5 or GGT1 or GGT7 or GGTLC3 | -
(No1) | 2.4155e-07 prot_P36269 + pmet_HMR_9572 -> CO2 + gamma-glutamyl-3-aminopropiononitrile + H2O | extracellular | - | GGT5 | -
(No2) | 2.4155e-07 prot_P19440 + pmet_HMR_9572 -> CO2 + gamma-glutamyl-3-aminopropiononitrile + H2O | extracellular | - | GGT1 | -
(No3) | 2.4155e-07 prot_Q9UJ14 + pmet_HMR_9572 -> CO2 + gamma-glutamyl-3-aminopropiononitrile + H2O | extracellular | - | GGT7 | -
(No4) | 2.4155e-07 prot_B5MD39 + pmet_HMR_9572 -> CO2 + gamma-glutamyl-3-aminopropiononitrile + H2O | extracellular | - | GGTLC3 | -
(No2) | 2.4155e-07 prot_P19440 + pmet_HMR_9571 -> glutamate + H+ + L-3-cyanoalanine | extracellular | - | GGT1 | -
(No3) | 2.4155e-07 prot_Q9UJ14 + pmet_HMR_9571 -> glutamate + H+ + L-3-cyanoalanine | extracellular | - | GGT7 | -
(No4) | 2.4155e-07 prot_B5MD39 + pmet_HMR_9571 -> glutamate + H+ + L-3-cyanoalanine | extracellular | - | GGTLC3 | -
HMR_9489 | [phosphorylase A] + 4 H2O -> 2 [phosphorylase B] + 4 Pi | cytosol | 3.1.3.17 | - | -
(arm) | 2 [phosphorylase B] + 4 ATP -> pmet_HMR_9488 | cytosol | - | PHKA2 or CALM2 or PHKG2 or CALM3 or CALM1 | -
(No1) | pmet_HMR_9488 [cytosol] + 1.1455e-05 prot_P46019 [extracellular] -> [phosphorylase A] [cytosol] + 4 ADP [cytosol] | several | - | PHKA2 | -
(No2) | pmet_HMR_9488 [cytosol] + 1.1455e-05 prot_P0DP24 [extracellular] -> [phosphorylase A] [cytosol] + 4 ADP [cytosol] | several | - | CALM2 | -
(No3) | pmet_HMR_9488 [cytosol] + 1.1455e-05 prot_P15735 [extracellular] -> [phosphorylase A] [cytosol] + 4 ADP [cytosol] | several | - | PHKG2 | -
(No4) | pmet_HMR_9488 [cytosol] + 1.1455e-05 prot_P0DP25 [extracellular] -> [phosphorylase A] [cytosol] + 4 ADP [cytosol] | several | - | CALM3 | -
(No5) | pmet_HMR_9488 [cytosol] + 1.1455e-05 prot_P0DP23 [extracellular] -> [phosphorylase A] [cytosol] + 4 ADP [cytosol] | several | - | CALM1 | -
HMR_9494 | [myosin light chain]-phosphate + H2O -> m00190c + Pi | cytosol | 3.1.3.53 | - | -
(arm) | m00190c + ATP -> pmet_HMR_9493 | cytosol | - | MYLK or OBSL1 | -
(No1) | pmet_HMR_9493 [cytosol] + 5.3729e-05 prot_Q15746 [extracellular] -> [myosin light chain]-phosphate [cytosol] + ADP [cytosol] | several | - | MYLK | -
(No2) | pmet_HMR_9493 [cytosol] + 5.3729e-05 prot_O75147 [extracellular] -> [myosin light chain]-phosphate [cytosol] + ADP [cytosol] | several | - | OBSL1 | -
(arm) | [pyruvate dehydrogenase (acetyl transferring)]-phosphate + H2O -> pmet_HMR_9516 | cytosol | - | PDP1 or PDP2 | -
(No1) | pmet_HMR_9516 [cytosol] + 4.8309e-05 prot_Q9P0J1 [extracellular] -> [pyruvate dehydrogenase (acetyl transferring)] [cytosol] + Pi [cytosol] | several | - | PDP1 | -
(arm) | [pyruvate dehydrogenase (acetyl transferring)] + ATP -> pmet_HMR_9517 | cytosol | - | PDK2 or PDK3 or PDK1 | -
(No1) | pmet_HMR_9517 [cytosol] + 8.8183e-05 prot_Q15119 [extracellular] -> [pyruvate dehydrogenase (acetyl transferring)]-phosphate [cytosol] + ADP [cytosol] + H+ [cytosol] | several | - | PDK2 | -
(No2) | pmet_HMR_9517 [cytosol] + 8.8183e-05 prot_Q15120 [extracellular] -> [pyruvate dehydrogenase (acetyl transferring)]-phosphate [cytosol] + ADP [cytosol] + H+ [cytosol] | several | - | PDK3 | -
(No3) | pmet_HMR_9517 [cytosol] + 8.8183e-05 prot_Q15118 [extracellular] -> [pyruvate dehydrogenase (acetyl transferring)]-phosphate [cytosol] + ADP [cytosol] + H+ [cytosol] | several | - | PDK1 | -
(No2) | pmet_HMR_9516 [cytosol] + 4.8309e-05 prot_Q9P2J9 [extracellular] -> [pyruvate dehydrogenase (acetyl transferring)] [cytosol] + Pi [cytosol] | several | - | PDP2 | -
(No1) | GTP [cytosol] + L-hydroxylysine [cytosol] + 0.00019984 prot_A2RU49 [extracellular] -> GDP [cytosol] + 5-Phosphonooxy-L-lysine [cytosol] | several | - | HYKK | -
(No1) | H2O [cytosol] + 5-Phosphonooxy-L-lysine [cytosol] + 0.0086806 prot_Q8IUZ5 [extracellular] -> 2-aminoadipate 6-semialdehyde [cytosol] + H+ [cytosol] + NH3 [cytosol] + Pi [cytosol] | several | - | PHYKPL | -
(reversible) (No1) | GDP [cytosol] + 5-Phosphonooxy-L-lysine [cytosol] + 2.5253e-06 prot_A2RU49 [extracellular] -> GTP [cytosol] + L-hydroxylysine [cytosol] | several | - | HYKK | -
(arm) | [protein] + ATP -> pmet_HMR_9577 | cytosol | - | (TGFBR1 and TGFBR2) or (IKBKB and CHUK) or (CSNK2A2 and CSNK2A1) or (CDK8 and CDK19) or (RAF1 and BRAF) or CAMKK1 or PRKAR2B or MAP3K14 or MAP3K9 or CDKL3 or MARK4 or CDKL5 or CAMK1G or CDK11A or DYRK4 or MAP4K3 or MAP4K5 or CLK1 or VRK2 or MAP2K3 or DAPK2 or TRIO or MAPK9 or EIF2AK2 or CDK14 or RIOK2 or CDK17 or WNK1 or HIPK2 or PKN2 or MAP2K4 or SLK or CDK13 or ROCK1 or MAST4 or MAPK6 or TESK2 or CSNK2A2 or MAP4K4 or RPS6KA2 or PRKACA or SPEG or MARK2 or STK10 or MAP3K13 or NUAK1 or MARK3 or MAP2K7 or ARAF or MKNK1 or MOK or STK17B or ULK2 or MAP3K4 or MAST2 or EIF2AK1 or NLK or AURKA or MAPKAPK5 or MAP3K20 or MAP3K1 or SRPK1 or CDC7 or MAST3 or MKNK2 or MAPK1 or CDKL1 or VRK1 or RPS6KA5 or STK4 or CSNK2A1 or RIOK3 or PIM2 or CDK16 or STK24 or MAPK3 or SGK3 or RIPK2 or STK3 or DMPK or VRK3 or AURKC or AKT2 or PRKD2 or MAST1 or CDK6 or PRKAG2 or LIMK1 or TESK1 or MAPK8 or BMPR1A or MAP3K8 or RPS6KB1 or PRKAR1A or HIPK3 or CAMKK2 or MAPK14 or STK38 or CILK1 or PRP4K or TTK or CERT1 or CLK4 or CSNK1A1 or PRKAR2A or NEK11 or MAPKAPK3 or ACVR2B or NEK4 or ACVR1 or STK16 or PASK or STK25 or PRKD3 or AAK1 or AKT3 or CDK18 or NEK2 or RPS6KA1 or STK11 or SGK1 or NEK6 or NEK9 or MASTL or ACVR2A or CIT or PKN1 or CDK2 or RIOK1 or GTF2F1 or STK35 or MAP2K2 or DYRK2 or PKMYT1 or EIF2AK4 or PRKCSH or PAK4 or MAP3K10 or LATS1 or PRKAB2 or PRKAA1 or DSTYK or DCLK1 or CSNK1G2 or CDK7 or IRAK2 or CAMK1 or ROCK2 or TAOK3 or SRPK2 or MAP3K7 or CDK4 or ACVR1B or NEK3 or RPS6KC1 or CDK9 or PRPF4 or PIM1 or RIPK1 or NEK1 or MAP2K5 or CDK15 or BMP2K or MAP3K12 or TSSK4 or ULK3 or PDPK1 or MINK1 or CSNK1D or AKT1 or PLK4 or MAP3K6 or PRKACB or DYRK3 or CDC42BPA or CAMK2D or PLK2 or TLK2 or CASK or TAF1 or CAMK2G or PAK1 or ATM or CHEK1 or TAOK2 or LATS2 or CSNK1G3 or NEK7 or UHMK1 or CAMK4 or STK32B or PRKCA or LRRK1 or TNIK or CDK20 or BUB1B or SMG1 or DYRK1A or PINK1 or PSKH1 or KALRN or PKN3 or BRSK1 or TAOK1 or SIK3 or NEK8 or RPS6KA4 or MAPKAPK2 or HIPK1 or STK36 or NUAK2 or PRKCI or SNRK or PRKCD or STK17A or CDK5 or FASTK or MELK or STK32C or ILK or WEE1 or MAPK7 or PLK1 or CDK12 or DAPK3 or ULK4 or MAP4K2 or PBK or MLKL or MAP2K1 or CSNK1G1 or BUB1 or MAP3K2 or SIK2 or CDK1 or DCLK2 or PRKCE or EIF2AK3 or TP53RK or OXSR1 or MAP3K11 or PLK3 or BRSK2 or ATR or RPS6KB2 or CLK2 or ULK1 or RPS6KA3 or ERN1 or GAK or AURKB or CLK3 or PAK2 or LIMK2 or RIPK4 or TBK1 or CHEK2 or PRKX or IRAK1 or PRKD1 or CDK10 or MAPK11 or PRKG1 or BCR or MAPK12 or PRKAR1B or PIK3R4 or MAP3K5 or IRAK4 or PIM3 or TLK1 or STK39 or CDC42BPB or MAP3K3 or BMPR2 or WHR1 or CSNK2B or STK38L or CSNK1E or CDK11B or CDK3 or PRKDC or IKBKE | -
(No1) | pmet_HMR_9577 [cytosol] + 2.8058e-05 prot_P36897 [extracellular] + 2.8058e-05 prot_P37173 [extracellular] -> ADP [cytosol] + phosphoprotein [cytosol] | several | - | TGFBR1 and TGFBR2 | -
(arm) | H2O + phosphoprotein -> pmet_HMR_9578 | cytosol | - | (PPP3CA and PPP3R1) or (PPP2R1A and PPP2CA) or (PPP2CB and PPP2R1A and PPP2R2A) or PPP5C or PHLPP2 or CTDP1 or PPP2R3A or DUSP12 or PHLPP1 or SSH1 or PPM1F or CDKN3 or PPM1A or PPP3CB or DUSP3 or PTPMT1 or DUSP16 or EPM2A or DUSP22 or PPM1G or PPP6C or PPP1R3C or DUSP1 or PPP3CC or RPAP2 or STYXL1 or ILKAP or PPP2R1B or PPM1B or DUSP5 or DUSP6 or SSH2 or DUSP10 or DUSP11 or CTDSP1 or CTDSPL or DUSP15 or PPP4C or DUSP2 or DUSP23 or SSU72 or PPM1K or DUSP7 or PPM1M or UBLCP1 or DUSP18 or ENSG00000167393 or PPM1D or PPP1CA or SSH3 or CTDSP2 or PPP1R2 or DUSP8 or PPP1CC or DUSP28 or PPP1CB or PGAM5 or DUSP14 | -
(No1) | pmet_HMR_9578 [cytosol] + 1.634e-06 prot_P63098 [extracellular] + 1.634e-06 prot_Q08209 [extracellular] -> [protein] [cytosol] + Pi [cytosol] | several | - | PPP3CA and PPP3R1 | -
(No2) | pmet_HMR_9578 [cytosol] + 1.634e-06 prot_P30153 [extracellular] + 1.634e-06 prot_P67775 [extracellular] -> [protein] [cytosol] + Pi [cytosol] | several | - | PPP2R1A and PPP2CA | -
(No3) | pmet_HMR_9578 [cytosol] + 1.634e-06 prot_P30153 [extracellular] + 1.634e-06 prot_P62714 [extracellular] + 1.634e-06 prot_P63151 [extracellular] -> [protein] [cytosol] + Pi [cytosol] | several | - | PPP2CB and PPP2R1A and PPP2R2A | -
(No4) | pmet_HMR_9578 [cytosol] + 1.634e-06 prot_P53041 [extracellular] -> [protein] [cytosol] + Pi [cytosol] | several | - | PPP5C | -
(No5) | pmet_HMR_9578 [cytosol] + 1.634e-06 prot_Q6ZVD8 [extracellular] -> [protein] [cytosol] + Pi [cytosol] | several | - | PHLPP2 | -
(No6) | pmet_HMR_9578 [cytosol] + 1.634e-06 prot_Q9Y5B0 [extracellular] -> [protein] [cytosol] + Pi [cytosol] | several | - | CTDP1 | -
(No7) | pmet_HMR_9578 [cytosol] + 2.8607e-07 prot_Q06190 [extracellular] -> [protein] [cytosol] + Pi [cytosol] | several | - | PPP2R3A | -
(No8) | 1.0767e-06 prot_Q9UNI6 [extracellular] + pmet_HMR_9578 [cytosol] -> [protein] [cytosol] + Pi [cytosol] | several | - | DUSP12 | -
(No9) | pmet_HMR_9578 [cytosol] + 1.634e-06 prot_O60346 [extracellular] -> [protein] [cytosol] + Pi [cytosol] | several | - | PHLPP1 | -
(No10) | 1.0767e-06 prot_Q8WYL5 [extracellular] + pmet_HMR_9578 [cytosol] -> [protein] [cytosol] + Pi [cytosol] | several | - | SSH1 | -
(No11) | pmet_HMR_9578 [cytosol] + 1.634e-06 prot_P49593 [extracellular] -> [protein] [cytosol] + Pi [cytosol] | several | - | PPM1F | -
(No12) | 1.0767e-06 prot_Q16667 [extracellular] + pmet_HMR_9578 [cytosol] -> [protein] [cytosol] + Pi [cytosol] | several | - | CDKN3 | -
(No13) | pmet_HMR_9578 [cytosol] + 1.634e-06 prot_P35813 [extracellular] -> [protein] [cytosol] + Pi [cytosol] | several | - | PPM1A | -
(No14) | pmet_HMR_9578 [cytosol] + 1.634e-06 prot_P16298 [extracellular] -> [protein] [cytosol] + Pi [cytosol] | several | - | PPP3CB | -
(No15) | 1.0767e-06 prot_P51452 [extracellular] + pmet_HMR_9578 [cytosol] -> [protein] [cytosol] + Pi [cytosol] | several | - | DUSP3 | -
(No16) | 1.0767e-06 prot_Q8WUK0 [extracellular] + pmet_HMR_9578 [cytosol] -> [protein] [cytosol] + Pi [cytosol] | several | - | PTPMT1 | -
(No17) | 1.0767e-06 prot_Q9BY84 [extracellular] + pmet_HMR_9578 [cytosol] -> [protein] [cytosol] + Pi [cytosol] | several | - | DUSP16 | -
(No18) | 2.8607e-07 prot_O95278 [extracellular] + pmet_HMR_9578 [cytosol] -> [protein] [cytosol] + Pi [cytosol] | several | - | EPM2A | -
(No19) | 1.0767e-06 prot_Q9NRW4 [extracellular] + pmet_HMR_9578 [cytosol] -> [protein] [cytosol] + Pi [cytosol] | several | - | DUSP22 | -
(No20) | pmet_HMR_9578 [cytosol] + 1.634e-06 prot_O15355 [extracellular] -> [protein] [cytosol] + Pi [cytosol] | several | - | PPM1G | -
(No21) | pmet_HMR_9578 [cytosol] + 1.634e-06 prot_O00743 [extracellular] -> [protein] [cytosol] + Pi [cytosol] | several | - | PPP6C | -
(No22) | 2.8607e-07 prot_Q9UQK1 [extracellular] + pmet_HMR_9578 [cytosol] -> [protein] [cytosol] + Pi [cytosol] | several | - | PPP1R3C | -
(No23) | 1.0767e-06 prot_P28562 [extracellular] + pmet_HMR_9578 [cytosol] -> [protein] [cytosol] + Pi [cytosol] | several | - | DUSP1 | -
(No24) | pmet_HMR_9578 [cytosol] + 1.634e-06 prot_P48454 [extracellular] -> [protein] [cytosol] + Pi [cytosol] | several | - | PPP3CC | -
(No25) | pmet_HMR_9578 [cytosol] + 1.634e-06 prot_Q8IXW5 [extracellular] -> [protein] [cytosol] + Pi [cytosol] | several | - | RPAP2 | -
(No26) | 2.8607e-07 prot_Q9Y6J8 [extracellular] + pmet_HMR_9578 [cytosol] -> [protein] [cytosol] + Pi [cytosol] | several | - | STYXL1 | -
(No27) | pmet_HMR_9578 [cytosol] + 1.634e-06 prot_Q9H0C8 [extracellular] -> [protein] [cytosol] + Pi [cytosol] | several | - | ILKAP | -
(No28) | pmet_HMR_9578 [cytosol] + 2.8607e-07 prot_P30154 [extracellular] -> [protein] [cytosol] + Pi [cytosol] | several | - | PPP2R1B | -
(No29) | pmet_HMR_9578 [cytosol] + 1.634e-06 prot_O75688 [extracellular] -> [protein] [cytosol] + Pi [cytosol] | several | - | PPM1B | -
(No30) | 1.0767e-06 prot_Q16690 [extracellular] + pmet_HMR_9578 [cytosol] -> [protein] [cytosol] + Pi [cytosol] | several | - | DUSP5 | -
(No31) | 1.0767e-06 prot_Q16828 [extracellular] + pmet_HMR_9578 [cytosol] -> [protein] [cytosol] + Pi [cytosol] | several | - | DUSP6 | -
(No32) | 1.0767e-06 prot_Q76I76 [extracellular] + pmet_HMR_9578 [cytosol] -> [protein] [cytosol] + Pi [cytosol] | several | - | SSH2 | -
(No33) | 1.0767e-06 prot_Q9Y6W6 [extracellular] + pmet_HMR_9578 [cytosol] -> [protein] [cytosol] + Pi [cytosol] | several | - | DUSP10 | -
(No34) | 2.8607e-07 prot_O75319 [extracellular] + pmet_HMR_9578 [cytosol] -> [protein] [cytosol] + Pi [cytosol] | several | - | DUSP11 | -
(No35) | pmet_HMR_9578 [cytosol] + 1.634e-06 prot_Q9GZU7 [extracellular] -> [protein] [cytosol] + Pi [cytosol] | several | - | CTDSP1 | -
(No36) | pmet_HMR_9578 [cytosol] + 1.634e-06 prot_O15194 [extracellular] -> [protein] [cytosol] + Pi [cytosol] | several | - | CTDSPL | -
(No37) | 1.0767e-06 prot_Q9H1R2 [extracellular] + pmet_HMR_9578 [cytosol] -> [protein] [cytosol] + Pi [cytosol] | several | - | DUSP15 | -
(No38) | pmet_HMR_9578 [cytosol] + 1.634e-06 prot_P60510 [extracellular] -> [protein] [cytosol] + Pi [cytosol] | several | - | PPP4C | -
(No39) | 1.0767e-06 prot_Q05923 [extracellular] + pmet_HMR_9578 [cytosol] -> [protein] [cytosol] + Pi [cytosol] | several | - | DUSP2 | -
(No40) | 1.0767e-06 prot_Q9BVJ7 [extracellular] + pmet_HMR_9578 [cytosol] -> [protein] [cytosol] + Pi [cytosol] | several | - | DUSP23 | -
(No41) | pmet_HMR_9578 [cytosol] + 1.634e-06 prot_Q9NP77 [extracellular] -> [protein] [cytosol] + Pi [cytosol] | several | - | SSU72 | -
(No42) | pmet_HMR_9578 [cytosol] + 1.634e-06 prot_Q8N3J5 [extracellular] -> [protein] [cytosol] + Pi [cytosol] | several | - | PPM1K | -
(No43) | 1.0767e-06 prot_Q16829 [extracellular] + pmet_HMR_9578 [cytosol] -> [protein] [cytosol] + Pi [cytosol] | several | - | DUSP7 | -
(No44) | pmet_HMR_9578 [cytosol] + 1.634e-06 prot_Q96MI6 [extracellular] -> [protein] [cytosol] + Pi [cytosol] | several | - | PPM1M | -
(No45) | pmet_HMR_9578 [cytosol] + 1.634e-06 prot_Q8WVY7 [extracellular] -> [protein] [cytosol] + Pi [cytosol] | several | - | UBLCP1 | -
(No46) | 1.0767e-06 prot_Q8NEJ0 [extracellular] + pmet_HMR_9578 [cytosol] -> [protein] [cytosol] + Pi [cytosol] | several | - | DUSP18 | -
(No47) | pmet_HMR_9578 [cytosol] + 2.8607e-07 prot_Q9Y5P8 [extracellular] -> [protein] [cytosol] + Pi [cytosol] | several | - | ENSG00000167393 | -
(No48) | pmet_HMR_9578 [cytosol] + 1.634e-06 prot_O15297 [extracellular] -> [protein] [cytosol] + Pi [cytosol] | several | - | PPM1D | -
(No49) | pmet_HMR_9578 [cytosol] + 1.634e-06 prot_P62136 [extracellular] -> [protein] [cytosol] + Pi [cytosol] | several | - | PPP1CA | -
(No50) | 1.0767e-06 prot_Q8TE77 [extracellular] + pmet_HMR_9578 [cytosol] -> [protein] [cytosol] + Pi [cytosol] | several | - | SSH3 | -
(No2) | pmet_HMR_9577 [cytosol] + 2.8058e-05 prot_O14920 [extracellular] + 2.8058e-05 prot_O15111 [extracellular] -> ADP [cytosol] + phosphoprotein [cytosol] | several | - | IKBKB and CHUK | -
(No3) | pmet_HMR_9577 [cytosol] + 1.7361 prot_P19784 [extracellular] + 1.7361 prot_P68400 [extracellular] -> ADP [cytosol] + phosphoprotein [cytosol] | several | - | CSNK2A2 and CSNK2A1 | -
(No4) | pmet_HMR_9577 [cytosol] + 0.00099206 prot_P49336 [extracellular] + 0.00099206 prot_Q9BWU1 [extracellular] -> ADP [cytosol] + phosphoprotein [cytosol] | several | - | CDK8 and CDK19 | -
(No5) | pmet_HMR_9577 [cytosol] + 1.7361 prot_P04049 [extracellular] + 1.7361 prot_P15056 [extracellular] -> ADP [cytosol] + phosphoprotein [cytosol] | several | - | RAF1 and BRAF | -
(No6) | pmet_HMR_9577 [cytosol] + 2.8058e-05 prot_Q8N5S9 [extracellular] -> ADP [cytosol] + phosphoprotein [cytosol] | several | - | CAMKK1 | -
(No7) | pmet_HMR_9577 [cytosol] + 2.1368e-06 prot_P31323 [extracellular] -> ADP [cytosol] + phosphoprotein [cytosol] | several | - | PRKAR2B | -
(No8) | pmet_HMR_9577 [cytosol] + 0.0010684 prot_Q99558 [extracellular] -> ADP [cytosol] + phosphoprotein [cytosol] | several | - | MAP3K14 | -
(No9) | pmet_HMR_9577 [cytosol] + 0.0010684 prot_P80192 [extracellular] -> ADP [cytosol] + phosphoprotein [cytosol] | several | - | MAP3K9 | -
(No10) | pmet_HMR_9577 [cytosol] + 0.00099206 prot_Q8IVW4 [extracellular] -> ADP [cytosol] + phosphoprotein [cytosol] | several | - | CDKL3 | -
(No11) | pmet_HMR_9577 [cytosol] + 1.7361 prot_Q96L34 [extracellular] -> ADP [cytosol] + phosphoprotein [cytosol] | several | - | MARK4 | -
(No12) | pmet_HMR_9577 [cytosol] + 0.00099206 prot_O76039 [extracellular] -> ADP [cytosol] + phosphoprotein [cytosol] | several | - | CDKL5 | -
(No13) | pmet_HMR_9577 [cytosol] + 2.8058e-05 prot_Q96NX5 [extracellular] -> ADP [cytosol] + phosphoprotein [cytosol] | several | - | CAMK1G | -
(No14) | pmet_HMR_9577 [cytosol] + 0.00099206 prot_Q9UQ88 [extracellular] -> ADP [cytosol] + phosphoprotein [cytosol] | several | - | CDK11A | -
(No15) | 5.291e-05 prot_Q9NR20 [extracellular] + pmet_HMR_9577 [cytosol] -> ADP [cytosol] + phosphoprotein [cytosol] | several | - | DYRK4 | -
(No16) | pmet_HMR_9577 [cytosol] + 1.7361 prot_Q8IVH8 [extracellular] -> ADP [cytosol] + phosphoprotein [cytosol] | several | - | MAP4K3 | -
(No17) | pmet_HMR_9577 [cytosol] + 1.7361 prot_Q9Y4K4 [extracellular] -> ADP [cytosol] + phosphoprotein [cytosol] | several | - | MAP4K5 | -
(No18) | 5.291e-05 prot_P49759 [extracellular] + pmet_HMR_9577 [cytosol] -> ADP [cytosol] + phosphoprotein [cytosol] | several | - | CLK1 | -
(No19) | pmet_HMR_9577 [cytosol] + 1.7361 prot_Q86Y07 [extracellular] -> ADP [cytosol] + phosphoprotein [cytosol] | several | - | VRK2 | -
(No20) | 0.003268 prot_P46734 [extracellular] + pmet_HMR_9577 [cytosol] -> ADP [cytosol] + phosphoprotein [cytosol] | several | - | MAP2K3 | -
(No21) | pmet_HMR_9577 [cytosol] + 1.7361 prot_Q9UIK4 [extracellular] -> ADP [cytosol] + phosphoprotein [cytosol] | several | - | DAPK2 | -
(No22) | pmet_HMR_9577 [cytosol] + 1.7361 prot_O75962 [extracellular] -> ADP [cytosol] + phosphoprotein [cytosol] | several | - | TRIO | -
(No23) | pmet_HMR_9577 [cytosol] + 0.00028345 prot_P45984 [extracellular] -> ADP [cytosol] + phosphoprotein [cytosol] | several | - | MAPK9 | -
(No24) | pmet_HMR_9577 [cytosol] + 5.0505e-06 prot_P19525 [extracellular] -> ADP [cytosol] + phosphoprotein [cytosol] | several | - | EIF2AK2 | -
(No25) | pmet_HMR_9577 [cytosol] + 0.00099206 prot_O94921 [extracellular] -> ADP [cytosol] + phosphoprotein [cytosol] | several | - | CDK14 | -
(No26) | pmet_HMR_9577 [cytosol] + 1.7361 prot_Q9BVS4 [extracellular] -> ADP [cytosol] + phosphoprotein [cytosol] | several | - | RIOK2 | -
(No27) | pmet_HMR_9577 [cytosol] + 0.00099206 prot_Q00537 [extracellular] -> ADP [cytosol] + phosphoprotein [cytosol] | several | - | CDK17 | -
(No28) | pmet_HMR_9577 [cytosol] + 1.7361 prot_Q9H4A3 [extracellular] -> ADP [cytosol] + phosphoprotein [cytosol] | several | - | WNK1 | -
(No29) | pmet_HMR_9577 [cytosol] + 1.7361 prot_Q9H2X6 [extracellular] -> ADP [cytosol] + phosphoprotein [cytosol] | several | - | HIPK2 | -
(No30) | pmet_HMR_9577 [cytosol] + 2.8058e-05 prot_Q16513 [extracellular] -> ADP [cytosol] + phosphoprotein [cytosol] | several | - | PKN2 | -
(No31) | 0.003268 prot_P45985 [extracellular] + pmet_HMR_9577 [cytosol] -> ADP [cytosol] + phosphoprotein [cytosol] | several | - | MAP2K4 | -
(No32) | pmet_HMR_9577 [cytosol] + 1.7361 prot_Q9H2G2 [extracellular] -> ADP [cytosol] + phosphoprotein [cytosol] | several | - | SLK | -
(No33) | pmet_HMR_9577 [cytosol] + 0.00099206 prot_Q14004 [extracellular] -> ADP [cytosol] + phosphoprotein [cytosol] | several | - | CDK13 | -
(No34) | pmet_HMR_9577 [cytosol] + 1.7361 prot_Q13464 [extracellular] -> ADP [cytosol] + phosphoprotein [cytosol] | several | - | ROCK1 | -
(No35) | pmet_HMR_9577 [cytosol] + 1.7361 prot_O15021 [extracellular] -> ADP [cytosol] + phosphoprotein [cytosol] | several | - | MAST4 | -
(No36) | pmet_HMR_9577 [cytosol] + 0.00028345 prot_Q16659 [extracellular] -> ADP [cytosol] + phosphoprotein [cytosol] | several | - | MAPK6 | -
(No37) | 5.291e-05 prot_Q96S53 [extracellular] + pmet_HMR_9577 [cytosol] -> ADP [cytosol] + phosphoprotein [cytosol] | several | - | TESK2 | -
(No38) | pmet_HMR_9577 [cytosol] + 1.7361 prot_P19784 [extracellular] -> ADP [cytosol] + phosphoprotein [cytosol] | several | - | CSNK2A2 | -
(No39) | pmet_HMR_9577 [cytosol] + 1.7361 prot_O95819 [extracellular] -> ADP [cytosol] + phosphoprotein [cytosol] | several | - | MAP4K4 | -
(No40) | pmet_HMR_9577 [cytosol] + 1.7361 prot_Q15349 [extracellular] -> ADP [cytosol] + phosphoprotein [cytosol] | several | - | RPS6KA2 | -
(No41) | pmet_HMR_9577 [cytosol] + 1.4172e-05 prot_P17612 [extracellular] -> ADP [cytosol] + phosphoprotein [cytosol] | several | - | PRKACA | -
(No42) | pmet_HMR_9577 [cytosol] + 1.7361 prot_Q15772 [extracellular] -> ADP [cytosol] + phosphoprotein [cytosol] | several | - | SPEG | -
(No43) | pmet_HMR_9577 [cytosol] + 1.7361 prot_Q7KZI7 [extracellular] -> ADP [cytosol] + phosphoprotein [cytosol] | several | - | MARK2 | -
(No44) | pmet_HMR_9577 [cytosol] + 1.7361 prot_O94804 [extracellular] -> ADP [cytosol] + phosphoprotein [cytosol] | several | - | STK10 | -
(No45) | pmet_HMR_9577 [cytosol] + 0.0010684 prot_O43283 [extracellular] -> ADP [cytosol] + phosphoprotein [cytosol] | several | - | MAP3K13 | -
(No46) | pmet_HMR_9577 [cytosol] + 1.7361 prot_O60285 [extracellular] -> ADP [cytosol] + phosphoprotein [cytosol] | several | - | NUAK1 | -
(No47) | pmet_HMR_9577 [cytosol] + 1.7361 prot_P27448 [extracellular] -> ADP [cytosol] + phosphoprotein [cytosol] | several | - | MARK3 | -
(No48) | 0.003268 prot_O14733 [extracellular] + pmet_HMR_9577 [cytosol] -> ADP [cytosol] + phosphoprotein [cytosol] | several | - | MAP2K7 | -
(No49) | pmet_HMR_9577 [cytosol] + 1.7361 prot_P10398 [extracellular] -> ADP [cytosol] + phosphoprotein [cytosol] | several | - | ARAF | -
(No50) | pmet_HMR_9577 [cytosol] + 1.7361 prot_Q9BUB5 [extracellular] -> ADP [cytosol] + phosphoprotein [cytosol] | several | - | MKNK1 | -
(No51) | pmet_HMR_9577 [cytosol] + 0.00099206 prot_Q9UQ07 [extracellular] -> ADP [cytosol] + phosphoprotein [cytosol] | several | - | MOK | -
(No52) | pmet_HMR_9577 [cytosol] + 1.7361 prot_O94768 [extracellular] -> ADP [cytosol] + phosphoprotein [cytosol] | several | - | STK17B | -
(No53) | pmet_HMR_9577 [cytosol] + 1.7361 prot_Q8IYT8 [extracellular] -> ADP [cytosol] + phosphoprotein [cytosol] | several | - | ULK2 | -
(No54) | pmet_HMR_9577 [cytosol] + 0.0010684 prot_Q9Y6R4 [extracellular] -> ADP [cytosol] + phosphoprotein [cytosol] | several | - | MAP3K4 | -
(No55) | pmet_HMR_9577 [cytosol] + 1.7361 prot_Q6P0Q8 [extracellular] -> ADP [cytosol] + phosphoprotein [cytosol] | several | - | MAST2 | -
(No56) | pmet_HMR_9577 [cytosol] + 1.7361 prot_Q9BQI3 [extracellular] -> ADP [cytosol] + phosphoprotein [cytosol] | several | - | EIF2AK1 | -
(No57) | pmet_HMR_9577 [cytosol] + 0.00028345 prot_Q9UBE8 [extracellular] -> ADP [cytosol] + phosphoprotein [cytosol] | several | - | NLK | -
(No58) | pmet_HMR_9577 [cytosol] + 1.7361 prot_O14965 [extracellular] -> ADP [cytosol] + phosphoprotein [cytosol] | several | - | AURKA | -
(No59) | pmet_HMR_9577 [cytosol] + 1.7361 prot_Q8IW41 [extracellular] -> ADP [cytosol] + phosphoprotein [cytosol] | several | - | MAPKAPK5 | -
(No60) | pmet_HMR_9577 [cytosol] + 0.0010684 prot_Q9NYL2 [extracellular] -> ADP [cytosol] + phosphoprotein [cytosol] | several | - | MAP3K20 | -
(No61) | pmet_HMR_9577 [cytosol] + 0.0010684 prot_Q13233 [extracellular] -> ADP [cytosol] + phosphoprotein [cytosol] | several | - | MAP3K1 | -
(No62) | pmet_HMR_9577 [cytosol] + 1.7361 prot_Q96SB4 [extracellular] -> ADP [cytosol] + phosphoprotein [cytosol] | several | - | SRPK1 | -
(No63) | pmet_HMR_9577 [cytosol] + 1.7361 prot_O00311 [extracellular] -> ADP [cytosol] + phosphoprotein [cytosol] | several | - | CDC7 | -
(No64) | pmet_HMR_9577 [cytosol] + 1.7361 prot_O60307 [extracellular] -> ADP [cytosol] + phosphoprotein [cytosol] | several | - | MAST3 | -
(No65) | pmet_HMR_9577 [cytosol] + 1.7361 prot_Q9HBH9 [extracellular] -> ADP [cytosol] + phosphoprotein [cytosol] | several | - | MKNK2 | -
(No66) | pmet_HMR_9577 [cytosol] + 0.00028345 prot_P28482 [extracellular] -> ADP [cytosol] + phosphoprotein [cytosol] | several | - | MAPK1 | -
(No67) | pmet_HMR_9577 [cytosol] + 0.00099206 prot_Q00532 [extracellular] -> ADP [cytosol] + phosphoprotein [cytosol] | several | - | CDKL1 | -
(No68) | pmet_HMR_9577 [cytosol] + 1.7361 prot_Q99986 [extracellular] -> ADP [cytosol] + phosphoprotein [cytosol] | several | - | VRK1 | -
(No69) | pmet_HMR_9577 [cytosol] + 1.7361 prot_O75582 [extracellular] -> ADP [cytosol] + phosphoprotein [cytosol] | several | - | RPS6KA5 | -
(No70) | pmet_HMR_9577 [cytosol] + 1.7361 prot_Q13043 [extracellular] -> ADP [cytosol] + phosphoprotein [cytosol] | several | - | STK4 | -
(No71) | pmet_HMR_9577 [cytosol] + 1.7361 prot_P68400 [extracellular] -> ADP [cytosol] + phosphoprotein [cytosol] | several | - | CSNK2A1 | -
(No72) | pmet_HMR_9577 [cytosol] + 1.7361 prot_O14730 [extracellular] -> ADP [cytosol] + phosphoprotein [cytosol] | several | - | RIOK3 | -
(No73) | pmet_HMR_9577 [cytosol] + 1.7361 prot_Q9P1W9 [extracellular] -> ADP [cytosol] + phosphoprotein [cytosol] | several | - | PIM2 | -
(No74) | pmet_HMR_9577 [cytosol] + 0.00099206 prot_Q00536 [extracellular] -> ADP [cytosol] + phosphoprotein [cytosol] | several | - | CDK16 | -
(No75) | pmet_HMR_9577 [cytosol] + 1.7361 prot_Q9Y6E0 [extracellular] -> ADP [cytosol] + phosphoprotein [cytosol] | several | - | STK24 | -
(No76) | pmet_HMR_9577 [cytosol] + 0.00028345 prot_P27361 [extracellular] -> ADP [cytosol] + phosphoprotein [cytosol] | several | - | MAPK3 | -
(No77) | pmet_HMR_9577 [cytosol] + 1.7361 prot_Q96BR1 [extracellular] -> ADP [cytosol] + phosphoprotein [cytosol] | several | - | SGK3 | -
(No78) | pmet_HMR_9577 [cytosol] + 5.0505e-06 prot_O43353 [extracellular] -> ADP [cytosol] + phosphoprotein [cytosol] | several | - | RIPK2 | -
(No79) | pmet_HMR_9577 [cytosol] + 1.7361 prot_Q13188 [extracellular] -> ADP [cytosol] + phosphoprotein [cytosol] | several | - | STK3 | -
(No80) | pmet_HMR_9577 [cytosol] + 1.7361 prot_Q09013 [extracellular] -> ADP [cytosol] + phosphoprotein [cytosol] | several | - | DMPK | -
(No81) | pmet_HMR_9577 [cytosol] + 2.1368e-06 prot_Q8IV63 [extracellular] -> ADP [cytosol] + phosphoprotein [cytosol] | several | - | VRK3 | -
(No82) | pmet_HMR_9577 [cytosol] + 1.7361 prot_Q9UQB9 [extracellular] -> ADP [cytosol] + phosphoprotein [cytosol] | several | - | AURKC | -
(No83) | pmet_HMR_9577 [cytosol] + 1.7361 prot_P31751 [extracellular] -> ADP [cytosol] + phosphoprotein [cytosol] | several | - | AKT2 | -
(No84) | pmet_HMR_9577 [cytosol] + 2.8058e-05 prot_Q9BZL6 [extracellular] -> ADP [cytosol] + phosphoprotein [cytosol] | several | - | PRKD2 | -
(No85) | pmet_HMR_9577 [cytosol] + 1.7361 prot_Q9Y2H9 [extracellular] -> ADP [cytosol] + phosphoprotein [cytosol] | several | - | MAST1 | -
(No86) | pmet_HMR_9577 [cytosol] + 0.00099206 prot_Q00534 [extracellular] -> ADP [cytosol] + phosphoprotein [cytosol] | several | - | CDK6 | -
(No87) | pmet_HMR_9577 [cytosol] + 2.1368e-06 prot_Q9UGJ0 [extracellular] -> ADP [cytosol] + phosphoprotein [cytosol] | several | - | PRKAG2 | -
(No88) | pmet_HMR_9577 [cytosol] + 1.7361 prot_P53667 [extracellular] -> ADP [cytosol] + phosphoprotein [cytosol] | several | - | LIMK1 | -
(No89) | 5.291e-05 prot_Q15569 [extracellular] + pmet_HMR_9577 [cytosol] -> ADP [cytosol] + phosphoprotein [cytosol] | several | - | TESK1 | -